Lysine biosynthesis in [Eubacterium] ramulus (metagenomic species pangenome msp_0299)
Subsystem of Gut microbiome atlas model msp_0299, a genome-scale metabolic model of [Eubacterium] ramulus (metagenomic species pangenome msp_0299). It holds 17 reactions.
The model file names no subsystems; reactions are grouped by the subsystem or pathway that their identifiers have in BiGG, VMH, KEGG or MetaCyc, so a group may be only a fragment of its pathway.

1. 2-Hydroxybutane-1,2,4-tricarboxylate 2-oxoglutarate-lyase, EC 2.3.3.14, 4.1.3.21
   H2O + Acetyl-CoA + 2-Oxoglutarate => CoA + H+ + Homocitrate  (cytosol)

2. N6-Acetyl-LL-2,6-diaminoheptanedioate amidohydrolase, EC 3.5.1.47
   H2O + N-acetyl-LL-2,6-diaminopimelate => Acetate + LL-2,6-Diaminopimelate  (cytosol)

3. N-Succinyl-LL-2,6-diaminoheptanedioate amidohydrolase, EC 3.5.1.18
   H2O + N-Succinyl-L-2,6-diaminopimelate <=> Succinate + LL-2,6-Diaminopimelate  (cytosol)

4. LL-2,6-Diaminoheptanedioate 2-epimerase, EC 5.1.1.7
   LL-2,6-Diaminopimelate <=> meso-2,6-Diaminopimelate  (cytosol)

5. meso-2,6-Diaminoheptanedioate carboxy-lyase, EC 4.1.1.20
   H+ + meso-2,6-Diaminopimelate => CO2 + L-Lysine  (cytosol)

6. UDP-N-acetylmuramoyl-L-alanyl-D-glutamate:meso-2,6-, EC 6.3.2.13
   ATP + meso-2,6-Diaminopimelate + UDP-N-acetylmuramoyl-L-alanyl-D-glutamate => ADP + Phosphate + H+ + UDP-N-acetylmuramoyl-L-alanyl-D-gamma-glutamyl-meso-2-6-diaminopimelate  (cytosol)

7. UDP-N-acetylmuramoyl-L-alanyl-D-glutamyl-meso-2,6-, EC 6.3.2.10, 6.3.2.15
   ATP + Ala-Ala + UDP-N-acetylmuramoyl-L-alanyl-D-gamma-glutamyl-meso-2-6-diaminopimelate => ADP + Phosphate + H+ + UDP-N-acetylmuramoyl-L-alanyl-D-glutamyl-6-carboxy-L-lysyl-D-alanyl- D-alanine  (cytosol)

8. LL-2,6-diaminoheptanedioate:2-oxoglutarate aminotransferase, EC 2.6.1.83
   2-Oxoglutarate + LL-2,6-Diaminopimelate => H2O + L-Glutamate + H+ + tetrahydrodipicolinate  (cytosol)

9. L-2-Aminoadipate:2-oxoglutarate aminotransferase, EC 2.6.1.39
   2-Oxoglutarate + L-2-Aminoadipate <=> L-Glutamate + 2-Oxoadipate  (cytosol)

10. Acetyl-L,L-diaminopimelate aminotransferase, EC 2.6.1.-
   2-Oxoglutarate + N-acetyl-LL-2,6-diaminopimelate <=> L-Glutamate + L-2-Acetamido-6-oxopimelate  (cytosol)

11. N-Succinyl-L-2,6-diaminoheptanedioate:2-ocoglytarate, EC 2.6.1.17
   2-Oxoglutarate + N-Succinyl-L-2,6-diaminopimelate <=> L-Glutamate + N-Succinyl-L-2-amino-6-oxopimelate  (cytosol)

12. Acetyl-CoA:L-2,3,4,5-tetrahydrodipicolinate N2-acetyltransferase, EC 2.3.1.89
   H2O + Acetyl-CoA + tetrahydrodipicolinate <=> CoA + L-2-Acetamido-6-oxopimelate  (cytosol)

13. 2,3,4,5-Tetrahydrodipicolinate:NAD+ oxidoreductase, EC 1.3.1.26
   NAD + tetrahydrodipicolinate <=> NADH + H+ + Dihydrodipicolinate  (cytosol)

14. 2,3,4,5-Tetrahydrodipicolinate:NADP+ oxidoreductase, EC 1.3.1.26
   NADP + tetrahydrodipicolinate <=> NADPH + H+ + Dihydrodipicolinate  (cytosol)

15. L-2-Aminoadipate-6-semialdehyde:NAD(P)+ 6-oxidoreductase, EC 1.2.1.31
   PPi + alpha-Aminoadipoyl-C6-AMP => ATP + H+ + L-2-Aminoadipate  (cytosol)

16. L-2-Aminoadipate-6-semialdehyde:NAD(P)+ 6-oxidoreductase, EC 1.2.1.31
   NADPH + 2 H+ + Aminoadip.-S <=> NADP + 2-Aminoadipate 6-semialdehyde + Holo-Lys2  (cytosol)

17. L-2-Aminoadipate-6-semialdehyde:NAD(P)+ 6-oxidoreductase, EC 1.2.1.31
   alpha-Aminoadipoyl-C6-AMP + Holo-Lys2 => AMP + H+ + Aminoadip.-S  (cytosol)